Glycolysis / Gluconeogenesis in Lactiplantibacillus plantarum
Subsystem of Lactobacillus plantarum strain Nizo2263 (Tjmoutinho/Lactobacillus), a genome-scale metabolic model of Lactiplantibacillus plantarum. It holds 22 reactions and 42 genes.
The model file names no subsystems; reactions are grouped by the subsystem or pathway that their identifiers have in BiGG, VMH, KEGG or MetaCyc, so a group may be only a fragment of its pathway.

reaction | equation | compartment | EC | gene rule | PMID
rxn00247_c: ATP:oxaloacetate carboxy-lyase (transphosphorylating;phosphoenolpyruvate-forming) | ATP + Oxaloacetate -> ADP + CO2 + Phosphoenolpyruvate | cytosol | 4.1.1.49 | 1590_._237_._peg_._1208 | -
rxn00519_c: ITP:oxaloacetate carboxy-lyase (adding ITP; phosphoenolpyruvate-forming) | Oxaloacetate + ITP <-> CO2 + Phosphoenolpyruvate + IDP | cytosol | 4.1.1.32 | 1590_._237_._peg_._2458 | -
rxn00148_c: ATP:pyruvate 2-O-phosphotransferase | ATP + Pyruvate <-> ADP + Phosphoenolpyruvate + H+ | cytosol | 2.7.1.40 | 1590_._237_._peg_._318 | -
rxn00459_c: 2-phospho-D-glycerate hydro-lyase (phosphoenolpyruvate-forming) | 2-Phospho-D-glycerate <-> H2O + Phosphoenolpyruvate | cytosol | 4.2.1.11 | 1590_._237_._peg_._2065 or 1590_._237_._peg_._296 or 1590_._237_._peg_._297 | -
rxn03482_c: Salicin 6-phosphate glucohydrolase | H2O + Salicin-6P -> beta-D-Glucose 6-phosphate + Saligenin | cytosol | 3.2.1.86 | (1590_._237_._peg_._1297 or 1590_._237_._peg_._1310 or 1590_._237_._peg_._1311 or 1590_._237_._peg_._1622 or 1590_._237_._peg_._2261 or 1590_._237_._peg_._2378 or 1590_._237_._peg_._2704 or 1590_._237_._peg_._2705 or 1590_._237_._peg_._2990) or (1590_._237_._peg_._1297 or 1590_._237_._peg_._1310 or 1590_._237_._peg_._1311 or 1590_._237_._peg_._1622 or 1590_._237_._peg_._2261 or 1590_._237_._peg_._2378 or 1590_._237_._peg_._2704 or 1590_._237_._peg_._2705 or 1590_._237_._peg_._2990) | -
rxn02380_c: beta-D-Glucose 6-phosphate ketol-isomerase | beta-D-Glucose 6-phosphate <-> D-fructose-6-phosphate | cytosol | 5.3.1.9 | 1590_._237_._peg_._869 | -
rxn01169_c: ATP:beta-D-glucose 6-phosphotransferase | ATP + beta-D-Glucose <-> ADP + H+ + beta-D-Glucose 6-phosphate | cytosol | 2.7.1.1, 2.7.1.2 | 1590_._237_._peg_._2421 | -
rxn01977_c: alpha-D-Glucose 6-phosphate ketol-isomerase | D-glucose-6-phosphate <-> beta-D-Glucose 6-phosphate | cytosol | 5.1.3.15, 5.3.1.9 | 1590_._237_._peg_._869 | -
rxn00781_c: D-Glyceraldehyde-3-phosphate:NAD+ oxidoreductase(phosphorylating) | NAD + Phosphate + Glyceraldehyde3-phosphate <-> NADH + H+ + 1,3-Bisphospho-D-glycerate | cytosol | 1.2.1.12, 1.2.1.59 | 1590_._237_._peg_._2068 | -
rxn01100_c: ATP:3-phospho-D-glycerate 1-phosphotransferase | ATP + 3-Phosphoglycerate <-> ADP + 1,3-Bisphospho-D-glycerate | cytosol | 2.7.2.3 | 1590_._237_._peg_._2067 | -
rxn00305_c: GTP:oxaloacetate carboxy-lyase (adding GTP;phosphoenolpyruvate-forming) | Oxaloacetate + GTP -> CO2 + GDP + Phosphoenolpyruvate | cytosol | 4.1.1.32 | 1590_._237_._peg_._2458 | -
rxn00499_c: (S)-Lactate:NAD+ oxidoreductase | NAD + L-Lactate <-> NADH + Pyruvate + H+ | cytosol | 1.1.1.27 | (1590_._237_._peg_._1015 or 1590_._237_._peg_._1548 or 1590_._237_._peg_._1692 or 1590_._237_._peg_._3123 or 1590_._237_._peg_._742) or (1590_._237_._peg_._1015 or 1590_._237_._peg_._1548 or 1590_._237_._peg_._1692 or 1590_._237_._peg_._3123 or 1590_._237_._peg_._742) | -
rxn00011_c: pyruvate:thiamin diphosphate acetaldehydetransferase (decarboxylating) | Pyruvate + TPP + H+ -> CO2 + 2-Hydroxyethyl-ThPP | cytosol | 1.2.4.1, 2.2.1.6, 4.1.1.1 | 1590_._237_._peg_._1890 or (1590_._237_._peg_._44 and 1590_._237_._peg_._45) | -
rxn02342_c: 2-(alpha-Hydroxyethyl)thiamine diphosphate:lipoamide | Lipoamide + 2-Hydroxyethyl-ThPP <-> TPP + S-Acetyldihydrolipoamide | cytosol | 1.2.4.1 | 1590_._237_._peg_._44 and 1590_._237_._peg_._45 | -
rxn01871_c: acetyl-CoA:enzyme N6-(dihydrolipoyl)lysine S-acetyltransferase | Acetyl-CoA + Dihydrolipoamide <-> CoA + S-Acetyldihydrolipoamide | cytosol | 2.3.1.12 | 1590_._237_._peg_._46 | -
rxn00747_c: D-glyceraldehyde-3-phosphate aldose-ketose-isomerase | Glyceraldehyde3-phosphate <-> Glycerone-phosphate | cytosol | 5.3.1.1 | 1590_._237_._peg_._2066 | -
rxn03481_c: Arbutin 6-phosphate glucohydrolase | H2O + Arbutin-6P -> Quinol + beta-D-Glucose 6-phosphate | cytosol | 3.2.1.86 | (1590_._237_._peg_._1297 or 1590_._237_._peg_._1310 or 1590_._237_._peg_._1311 or 1590_._237_._peg_._1622 or 1590_._237_._peg_._2261 or 1590_._237_._peg_._2378 or 1590_._237_._peg_._2704 or 1590_._237_._peg_._2705 or 1590_._237_._peg_._2990) or (1590_._237_._peg_._1297 or 1590_._237_._peg_._1310 or 1590_._237_._peg_._1311 or 1590_._237_._peg_._1622 or 1590_._237_._peg_._2261 or 1590_._237_._peg_._2378 or 1590_._237_._peg_._2704 or 1590_._237_._peg_._2705 or 1590_._237_._peg_._2990) | -
rxn01106_c: 2-Phospho-D-glycerate 2,3-phosphomutase | 2-Phospho-D-glycerate <-> 3-Phosphoglycerate | cytosol | 5.4.2.1, 5.4.2.11, 5.4.2.12 | 1590_._237_._peg_._385 or 1590_._237_._peg_._501 | -
rxn00543_c: Ethanol:NAD+ oxidoreductase | NAD + Ethanol <-> NADH + H+ + Acetaldehyde | cytosol | 1.1.1.1, 1.1.1.71 | (1590_._237_._peg_._1437 or 1590_._237_._peg_._1711 or 1590_._237_._peg_._2150 or 1590_._237_._peg_._2308 or 1590_._237_._peg_._2502) or (1590_._237_._peg_._1437 or 1590_._237_._peg_._1711 or 1590_._237_._peg_._2150 or 1590_._237_._peg_._2308 or 1590_._237_._peg_._2502) | -
rxn00506_c: Acetaldehyde:NAD+ oxidoreductase | H2O + NAD + Acetaldehyde -> NADH + Acetate + 2 H+ | cytosol | 1.2.1.3, 1.2.1.5 | 1590_._237_._peg_._1456 | -
rxn00704_c: alpha-D-Glucose 1-phosphate 1,6-phosphomutase | Glucose-1-phosphate <-> D-glucose-6-phosphate | cytosol | 5.4.2.2, 5.4.2.5 | 1590_._237_._peg_._2089 or (1590_._237_._peg_._705 or 1590_._237_._peg_._929) | -
rxn01171_c: D-glucose 1-epimerase | D-Glucose <-> beta-D-Glucose | cytosol | 5.1.3.3 | 1590_._237_._peg_._1278 or 1590_._237_._peg_._2034 | -

Genes: 1590_._237_._peg_._1208, 1590_._237_._peg_._44, 1590_._237_._peg_._45, 1590_._237_._peg_._2458, 1590_._237_._peg_._318, 1590_._237_._peg_._1297, 1590_._237_._peg_._1310, 1590_._237_._peg_._1311, 1590_._237_._peg_._1622, 1590_._237_._peg_._2261, 1590_._237_._peg_._2378, 1590_._237_._peg_._2704, 1590_._237_._peg_._2705, 1590_._237_._peg_._2990, 1590_._237_._peg_._2068, 1590_._237_._peg_._1456, 1590_._237_._peg_._869, 1590_._237_._peg_._1015, 1590_._237_._peg_._1548, 1590_._237_._peg_._1692, 1590_._237_._peg_._3123, 1590_._237_._peg_._742, 1590_._237_._peg_._2066, 1590_._237_._peg_._46, 1590_._237_._peg_._2421, 1590_._237_._peg_._2067, 1590_._237_._peg_._385, 1590_._237_._peg_._501, 1590_._237_._peg_._1437, 1590_._237_._peg_._1711, 1590_._237_._peg_._2150, 1590_._237_._peg_._2308, 1590_._237_._peg_._2502, 1590_._237_._peg_._1890, 1590_._237_._peg_._2065, 1590_._237_._peg_._296, 1590_._237_._peg_._297, 1590_._237_._peg_._2089, 1590_._237_._peg_._705, 1590_._237_._peg_._929, 1590_._237_._peg_._1278, 1590_._237_._peg_._2034